# Metabolic pathways - Miscanthus floridulus (part 2 of 14)
KEGG pathway mflo01100
Organism: Miscanthus floridulus (Eukaryotes > Plants > Monocots > Grass family)
Derived from the reference map by orthology, which does not show that the pathway is active here.

Reductive pentose phosphate cycle (Calvin cycle) (module M00165, complete in this genome)
(3) 3-Phospho-D-glyceroyl phosphate <=> D-Glyceraldehyde 3-phosphate. D-Glyceraldehyde 3-phosphate + Orthophosphate + NAD+ <=> 3-Phospho-D-glyceroyl phosphate + NADH + H+ (R01061, EC 1.2.1.12). Catalysed by glyceraldehyde 3-phosphate dehydrogenase (phosphorylating): 136466696, 136475866, 136476656, 136477629, 136477633, 136511633, 136520287, 136520423, 136520518, 136529883. Alternatively: D-Glyceraldehyde 3-phosphate + Orthophosphate + NADP+ <=> 3-Phospho-D-glyceroyl phosphate + NADPH + H+ (R01063, EC 1.2.1.13). Catalysed by glyceraldehyde-3-phosphate dehydrogenase (NADP+) (phosphorylating): 136449878, 136449908, 136490706, 136495436, 136535734, 136552367.
(4) D-Glyceraldehyde 3-phosphate <=> Glycerone phosphate (R01015, EC 5.3.1.1). Catalysed by triosephosphate isomerase (TIM): 136450724, 136451632, 136456803, 136457769, 136457771, 136532104, 136532105, 136550070, 136550071.
(5) D-Glyceraldehyde 3-phosphate + Glycerone phosphate <=> D-Fructose 1,6-bisphosphate. D-Fructose 1,6-bisphosphate <=> Glycerone phosphate + D-Glyceraldehyde 3-phosphate (R01068, EC 4.1.2.13). Catalysed by fructose-bisphosphate aldolase, class I: 136450953, 136450985, 136467045, 136483570, 136486423, 136486486, 136504454, 136504590, 136507970, 136508029, 136520618, 136525249, 136527188.
(6) D-Fructose 1,6-bisphosphate <=> D-Fructose 6-phosphate. D-Fructose 1,6-bisphosphate + H2O <=> D-Fructose 6-phosphate + Orthophosphate (R00762, EC 3.1.3.11). Catalysed by fructose-1,6-bisphosphatase I: 136450828, 136456900, 136467085, 136501937, 136514008, 136514415, 136516877, 136522800, 136526902, 136527015, 136540190, 136540885.
(7) D-Fructose 6-phosphate + D-Glyceraldehyde 3-phosphate <=> D-Erythrose 4-phosphate + D-Xylulose 5-phosphate (R01067, EC 2.2.1.1). Catalysed by transketolase: 136496360, 136497432, 136512592, 136523245, 136526853.
(8) D-Erythrose 4-phosphate + Glycerone phosphate <=> Sedoheptulose 1,7-bisphosphate. Sedoheptulose 1,7-bisphosphate <=> Glycerone phosphate + D-Erythrose 4-phosphate (R01829, EC 4.1.2.13). Catalysed by fructose-bisphosphate aldolase, class I: 136450953, 136450985, 136467045, 136483570, 136486423, 136486486, 136504454, 136504590, 136507970, 136508029, 136520618, 136525249, 136527188.
(9) From the product of step 7: D-Erythrose 4-phosphate + D-Fructose 6-phosphate <=> Sedoheptulose 7-phosphate + D-Glyceraldehyde 3-phosphate. Sedoheptulose 7-phosphate + D-Glyceraldehyde 3-phosphate <=> D-Erythrose 4-phosphate + D-Fructose 6-phosphate (R08575, EC 2.2.1.2). Catalysed by transaldolase: 136451048, 136459862, 136472160, 136472241, 136502150.
(10) From the product of step 8: Sedoheptulose 1,7-bisphosphate <=> Sedoheptulose 7-phosphate. Sedoheptulose 1,7-bisphosphate + H2O <=> Sedoheptulose 7-phosphate + Orthophosphate (R01845, EC 3.1.3.37). Catalysed by sedoheptulose-bisphosphatase: 136453552, 136453566, 136459439.
(11) Sedoheptulose 7-phosphate + D-Glyceraldehyde 3-phosphate <=> D-Ribose 5-phosphate + D-Xylulose 5-phosphate (R01641, EC 2.2.1.1). Catalysed by transketolase: 136496360, 136497432, 136512592, 136523245, 136526853.
(12) D-Ribose 5-phosphate <=> D-Ribulose 5-phosphate (R01056, EC 5.3.1.6). Catalysed by ribose 5-phosphate isomerase A: 136458459, 136483509, 136487690, 136541499.
(13) From the product of step 11: D-Xylulose 5-phosphate <=> D-Ribulose 5-phosphate. D-Ribulose 5-phosphate <=> D-Xylulose 5-phosphate (R01529, EC 5.1.3.1). Catalysed by ribulose-phosphate 3-epimerase: 136535653, 136546565, 136549988, 136551948.
(14) D-Ribulose 5-phosphate <=> D-Ribulose 1,5-bisphosphate. ATP + D-Ribulose 5-phosphate <=> ADP + D-Ribulose 1,5-bisphosphate (R01523, EC 2.7.1.19). Catalysed by phosphoribulokinase: 136464207, 136477928, 136477942, 136491360, 136531463.

Monolignol biosynthesis, phenylalanine/tyrosine => monolignol (module M00039, complete in this genome)
(1) L-Phenylalanine <=> trans-Cinnamate. L-Phenylalanine <=> trans-Cinnamate + Ammonia (R00697, EC 4.3.1.24, 4.3.1.25). Catalysed by phenylalanine ammonia-lyase: 136467341, 136467342, 136467343, 136467365, 136467366, 136467367, 136468824, 136477727, 136477728, 136477730, 136477732, 136477789, 136477792, 136477793, 136488335, 136488336, 136488339, 136490959, 136491075, 136492953, 136496868; phenylalanine/tyrosine ammonia-lyase: 136467344, 136467364, 136477725.
(2) trans-Cinnamate <=> 4-Coumarate. trans-Cinnamate + [Reduced NADPH---hemoprotein reductase] + Oxygen <=> 4-Coumarate + [Oxidized NADPH---hemoprotein reductase] + H2O (R02253, EC 1.14.14.91). Catalysed by trans-cinnamate 4-monooxygenase: 136450501, 136456745, 136473569, 136473597, 136514903, 136530452, 136541715.
(3) New starting compound: L-Tyrosine <=> 4-Coumarate. L-Tyrosine <=> 4-Coumarate + Ammonia (R00737, EC 4.3.1.25). Catalysed by phenylalanine/tyrosine ammonia-lyase: 136467344, 136467364, 136477725.
(4) 4-Coumarate <=> p-Coumaroyl-CoA. ATP + 4-Coumarate + CoA <=> AMP + Diphosphate + p-Coumaroyl-CoA (R01616, EC 6.2.1.12). Catalysed by 4-coumarate--CoA ligase: 136450903, 136457387, 136466741, 136475829, 136477934, 136482306, 136484171, 136491720, 136491891, 136495194, 136495248, 136500473, 136500586, 136500589, 136500807, 136500812, 136501168, 136516125, 136521650, 136522707, 136527108, 136527455, 136530906, 136532261, 136538700, 136538718, 136539266, 136541326, 136544890, 136544894, 136545975, 136549321, 136549322, 136549323, 136550778, 136552127, 136552789, 136553256.
(5) p-Coumaroyl-CoA <=> 4-Hydroxycinnamyl aldehyde. 4-Hydroxycinnamyl aldehyde + CoA + NADP+ <=> p-Coumaroyl-CoA + NADPH + H+ (R01615, EC 1.2.1.44). Catalysed by cinnamoyl-CoA reductase: 136451978, 136458013, 136463273, 136464804, 136464805, 136466722, 136475164, 136475837, 136475900, 136476228, 136476293, 136477150, 136478294, 136478327, 136482307, 136501564, 136520967, 136523582, 136523583, 136528125, 136551510.
(6) 4-Hydroxycinnamyl aldehyde <=> 4-Coumaryl alcohol. 4-Hydroxycinnamyl aldehyde + NADPH + H+ <=> 4-Coumaryl alcohol + NADP+ (R07437, EC 1.1.1.195). Catalysed by cinnamyl-alcohol dehydrogenase: 136466752, 136475862, 136475930, 136476352, 136482346, 136491417, 136491446, 136493029, 136497268, 136497424, 136500884, 136503476, 136503880, 136520256, 136520257, 136520505, 136520646, 136520647, 136521223, 136521234, 136521287, 136523250, 136527553, 136528731, 136541927, 136541929.
(7) From the product of step 4: p-Coumaroyl-CoA <=> 4-Coumaroylshikimate. p-Coumaroyl-CoA + Shikimate <=> CoA + 4-Coumaroylshikimate (R02416, EC 2.3.1.133). Catalysed by shikimate O-hydroxycinnamoyltransferase: 136451567, 136451691, 136457901, 136459181, 136461760, 136461766, 136464585, 136475308, 136500816, 136503691, 136505095, 136505934, 136507622, 136508811, 136521660, 136522403, 136522591, 136522961, 136526362, 136528660, 136529197, 136529387, 136529481, 136539627, 136541959, 136546259, 136548576, 136549853.
(8) 4-Coumaroylshikimate <=> 5-O-Caffeoylshikimic acid. 4-Coumaroylshikimate + [Reduced NADPH---hemoprotein reductase] + Oxygen <=> 5-O-Caffeoylshikimic acid + [Oxidized NADPH---hemoprotein reductase] + H2O (R06582, EC 1.14.14.96). Catalysed by 5-O-(4-coumaroyl)-D-quinate 3'-monooxygenase: 136450522, 136459241, 136512680, 136512922, 136516417.
(9) 5-O-Caffeoylshikimic acid <=> Caffeoyl-CoA. 5-O-Caffeoylshikimic acid + CoA <=> Caffeoyl-CoA + Shikimate (R07433, EC 2.3.1.133). Catalysed by shikimate O-hydroxycinnamoyltransferase: 136451567, 136451691, 136457901, 136459181, 136461760, 136461766, 136464585, 136475308, 136500816, 136503691, 136505095, 136505934, 136507622, 136508811, 136521660, 136522403, 136522591, 136522961, 136526362, 136528660, 136529197, 136529387, 136529481, 136539627, 136541959, 136546259, 136548576, 136549853.
(10) Caffeoyl-CoA <=> Feruloyl-CoA. S-Adenosyl-L-methionine + Caffeoyl-CoA <=> S-Adenosyl-L-homocysteine + Feruloyl-CoA (R01942, EC 2.1.1.104). Catalysed by caffeoyl-CoA O-methyltransferase: 136483659, 136520118, 136520193, 136527030, 136546452, 136551996, 136551999.
(11) Feruloyl-CoA <=> Coniferyl aldehyde. Coniferyl aldehyde + CoA + NADP+ <=> Feruloyl-CoA + NADPH + H+ (R02193, EC 1.2.1.44). Catalysed by cinnamoyl-CoA reductase: 136451978, 136458013, 136463273, 136464804, 136464805, 136466722, 136475164, 136475837, 136475900, 136476228, 136476293, 136477150, 136478294, 136478327, 136482307, 136501564, 136520967, 136523582, 136523583, 136528125, 136551510.
(12) Coniferyl aldehyde <=> Coniferyl alcohol. Coniferyl alcohol + NADP+ <=> Coniferyl aldehyde + NADPH + H+ (R02593, EC 1.1.1.195). Catalysed by cinnamyl-alcohol dehydrogenase: 136466752, 136475862, 136475930, 136476352, 136482346, 136491417, 136491446, 136493029, 136497268, 136497424, 136500884, 136503476, 136503880, 136520256, 136520257, 136520505, 136520646, 136520647, 136521223, 136521234, 136521287, 136523250, 136527553, 136528731, 136541927, 136541929.
(13) From the product of step 11: Coniferyl aldehyde <=> 5-Hydroxyconiferaldehyde. Reaction R06572. No gene is listed for this step.
(14) 5-Hydroxyconiferaldehyde <=> Sinapoyl aldehyde. 5-Hydroxyconiferaldehyde + S-Adenosyl-L-methionine <=> Sinapoyl aldehyde + S-Adenosyl-L-homocysteine (R06576, EC 2.1.1.68). Catalysed by caffeic acid 3-O-methyltransferase / acetylserotonin O-methyltransferase / flavone 3'-O-methyltransferase: 136476450, 136476470.
(15) Sinapoyl aldehyde <=> Sinapyl alcohol. Sinapyl alcohol + NADP+ <=> Sinapoyl aldehyde + NADPH + H+ (R03918, EC 1.1.1.195). Catalysed by cinnamyl-alcohol dehydrogenase: 136466752, 136475862, 136475930, 136476352, 136482346, 136491417, 136491446, 136493029, 136497268, 136497424, 136500884, 136503476, 136503880, 136520256, 136520257, 136520505, 136520646, 136520647, 136521223, 136521234, 136521287, 136523250, 136527553, 136528731, 136541927, 136541929.

Citrate cycle (TCA cycle, Krebs cycle) (module M00009, complete in this genome)
(1) Acetyl-CoA + Oxaloacetate <=> Citrate. Citrate + CoA <=> Acetyl-CoA + H2O + Oxaloacetate (R00351, EC 2.3.3.1). Catalysed by citrate synthase: 136463143, 136466780, 136471429, 136471507, 136475959.
(2) Citrate <=> Isocitrate. Citrate <=> cis-Aconitate + H2O (R01325, EC 4.2.1.3). Catalysed by aconitate hydratase: 136449601, 136494095, 136495241, 136501756, 136535140, 136535721. Then: Isocitrate <=> cis-Aconitate + H2O (R01900, EC 4.2.1.3). Catalysed by aconitate hydratase: 136449601, 136494095, 136495241, 136501756, 136535140, 136535721. Alternatively: Citrate <=> Isocitrate (R01324, EC 4.2.1.3). Catalysed by aconitate hydratase: 136449601, 136494095, 136495241, 136501756, 136535140, 136535721.
(3) Isocitrate <=> 2-Oxoglutarate. Isocitrate + NADP+ <=> Oxalosuccinate + NADPH + H+ (R01899, EC 1.1.1.42). Catalysed by isocitrate dehydrogenase: 136452618, 136493225, 136493318, 136511339, 136512750, 136515088, 136516286. Then: Oxalosuccinate <=> 2-Oxoglutarate + CO2 (R00268, EC 1.1.1.42). Catalysed by isocitrate dehydrogenase: 136452618, 136493225, 136493318, 136511339, 136512750, 136515088, 136516286. Alternatively: Isocitrate + NADP+ <=> 2-Oxoglutarate + CO2 + NADPH + H+ (R00267, EC 1.1.1.42). Catalysed by isocitrate dehydrogenase: 136452618, 136493225, 136493318, 136511339, 136512750, 136515088, 136516286. Alternatively: Isocitrate + NAD+ <=> 2-Oxoglutarate + CO2 + NADH + H+ (R00709, EC 1.1.1.41). Catalysed by isocitrate dehydrogenase (NAD+): 136451945, 136455935, 136466373, 136467239, 136477618, 136493141, 136496691.
(4) 2-Oxoglutarate + Enzyme N6-(lipoyl)lysine => [Dihydrolipoyllysine-residue succinyltransferase] S-succinyldihydrolipoyllysine. 2-Oxoglutarate + Thiamin diphosphate <=> 3-Carboxy-1-hydroxypropyl-ThPP + CO2 (R00621, EC 1.2.4.2). Catalysed by 2-oxoglutarate dehydrogenase E1 component: 136498465, 136519974, 136524788. Then: 3-Carboxy-1-hydroxypropyl-ThPP + Enzyme N6-(lipoyl)lysine <=> [Dihydrolipoyllysine-residue succinyltransferase] S-succinyldihydrolipoyllysine + Thiamin diphosphate (R03316, EC 1.2.4.2). Catalysed by 2-oxoglutarate dehydrogenase E1 component: 136498465, 136519974, 136524788. Alternatively: 2-Oxoglutarate + Enzyme N6-(lipoyl)lysine <=> [Dihydrolipoyllysine-residue succinyltransferase] S-succinyldihydrolipoyllysine + CO2 (R01700, EC 1.2.4.2). Catalysed by 2-oxoglutarate dehydrogenase E1 component: 136498465, 136519974, 136524788.
(5) [Dihydrolipoyllysine-residue succinyltransferase] S-succinyldihydrolipoyllysine => Succinyl-CoA + Enzyme N6-(dihydrolipoyl)lysine. Succinyl-CoA + Enzyme N6-(dihydrolipoyl)lysine <=> CoA + [Dihydrolipoyllysine-residue succinyltransferase] S-succinyldihydrolipoyllysine (R02570, EC 2.3.1.61). Catalysed by 2-oxoglutarate dehydrogenase E2 component (dihydrolipoamide succinyltransferase): 136491313, 136494817.
(6) Enzyme N6-(dihydrolipoyl)lysine <=> Enzyme N6-(lipoyl)lysine. Enzyme N6-(dihydrolipoyl)lysine + NAD+ <=> Enzyme N6-(lipoyl)lysine + NADH + H+ (R07618, EC 1.8.1.4). Catalysed by dihydrolipoyl dehydrogenase: 136449922, 136449943, 136510535, 136512245, 136512484, 136516700, 136516838.
(7) Succinyl-CoA <=> Succinate. GTP + Succinate + CoA <=> GDP + Orthophosphate + Succinyl-CoA (R00432, EC 6.2.1.4). Catalysed by succinyl-CoA synthetase alpha subunit: 136542530, 136550327; succinyl-CoA synthetase beta subunit: 136477787. Alternatively: ITP + Succinate + CoA <=> IDP + Orthophosphate + Succinyl-CoA (R00727, EC 6.2.1.4). Catalysed by succinyl-CoA synthetase alpha subunit: 136542530, 136550327; succinyl-CoA synthetase beta subunit: 136477787.
(8) Succinate <=> Fumarate. Quinone + Succinate <=> Hydroquinone + Fumarate (R02164, EC 1.3.5.1). Catalysed by succinate dehydrogenase (ubiquinone) flavoprotein subunit: 136549356, 136549357; succinate dehydrogenase (ubiquinone) iron-sulfur subunit: 136476647, 136476652, 136501215; succinate dehydrogenase (ubiquinone) cytochrome b560 subunit: 136496645, 136538905; succinate dehydrogenase (ubiquinone) subunit 4: 136517240.
(9) Fumarate <=> (S)-Malate. (S)-Malate <=> Fumarate + H2O (R01082, EC 4.2.1.2). Catalysed by fumarate hydratase, class II: 136530874, 136531341, 136543041.
(10) (S)-Malate <=> Oxaloacetate. (S)-Malate + NAD+ <=> Oxaloacetate + NADH + H+ (R00342, EC 1.1.1.37). Catalysed by malate dehydrogenase: 136491206, 136491271, 136495464, 136526304; malate dehydrogenase: 136470896, 136471900, 136477162, 136498941, 136502770, 136506721, 136506784, 136509915, 136516718, 136516819, 136517193, 136550441.

Tocopherol/tocotorienol biosynthesis, homogentisate + phytyl/geranylgeranyl-PP => tocopherol/tocotorienol (module M00112, complete in this genome)
(1) Phytyl diphosphate + Homogentisate <=> 2-Methyl-6-phytylquinol. Phytyl diphosphate + Homogentisate <=> 2-Methyl-6-phytylquinol + Diphosphate + CO2 (R07500, EC 2.5.1.115). Catalysed by homogentisate phytyltransferase / homogentisate geranylgeranyltransferase: 136525223, 136529103, 136541293, 136541384.
(2) 2-Methyl-6-phytylquinol <=> 2,3-Dimethyl-5-phytylquinol. 2-Methyl-6-phytylquinol + S-Adenosyl-L-methionine <=> 2,3-Dimethyl-5-phytylquinol + S-Adenosyl-L-homocysteine (R07501, EC 2.1.1.295). Catalysed by MPBQ/MSBQ methyltransferase: 136509299.
(3) 2,3-Dimethyl-5-phytylquinol <=> gamma-Tocopherol (R07502, EC 5.5.1.24). Catalysed by tocopherol cyclase: 136466981, 136476216.
(4) gamma-Tocopherol <=> alpha-Tocopherol. S-Adenosyl-L-methionine + gamma-Tocopherol <=> S-Adenosyl-L-homocysteine + alpha-Tocopherol (R07236, EC 2.1.1.95). Catalysed by tocopherol O-methyltransferase: 136464230, 136474631.
(5) From the product of step 1: 2-Methyl-6-phytylquinol <=> delta-Tocopherol (R07503, EC 5.5.1.24). Catalysed by tocopherol cyclase: 136466981, 136476216.
(6) delta-Tocopherol <=> beta-Tocopherol. delta-Tocopherol + S-Adenosyl-L-methionine <=> beta-Tocopherol + S-Adenosyl-L-homocysteine (R07504, EC 2.1.1.95). Catalysed by tocopherol O-methyltransferase: 136464230, 136474631.
(7) From the substrate of step 1: Geranylgeranyl diphosphate + Homogentisate <=> 6-Geranylgeranyl-2-methylbenzene-1,4-diol. Geranylgeranyl diphosphate + Homogentisate <=> Diphosphate + 6-Geranylgeranyl-2-methylbenzene-1,4-diol + CO2 (R10708, EC 2.5.1.116). Catalysed by homogentisate phytyltransferase / homogentisate geranylgeranyltransferase: 136525223, 136529103, 136541293, 136541384.
(8) 6-Geranylgeranyl-2-methylbenzene-1,4-diol <=> 6-Geranylgeranyl-2,3-dimethylbenzene-1,4-diol. S-Adenosyl-L-methionine + 6-Geranylgeranyl-2-methylbenzene-1,4-diol <=> S-Adenosyl-L-homocysteine + 6-Geranylgeranyl-2,3-dimethylbenzene-1,4-diol (R10710, EC 2.1.1.295). Catalysed by MPBQ/MSBQ methyltransferase: 136509299.
(9) 6-Geranylgeranyl-2,3-dimethylbenzene-1,4-diol <=> gamma-Tocotrienol. gamma-Tocotrienol <=> 6-Geranylgeranyl-2,3-dimethylbenzene-1,4-diol (R10624, EC 5.5.1.24). Catalysed by tocopherol cyclase: 136466981, 136476216.
(10) gamma-Tocotrienol <=> alpha-Tocotrienol. S-Adenosyl-L-methionine + gamma-Tocotrienol <=> S-Adenosyl-L-homocysteine + alpha-Tocotrienol (R10491, EC 2.1.1.95). Catalysed by tocopherol O-methyltransferase: 136464230, 136474631.
(11) From the product of step 7: 6-Geranylgeranyl-2-methylbenzene-1,4-diol <=> delta-Tocotrienol. delta-Tocotrienol <=> 6-Geranylgeranyl-2-methylbenzene-1,4-diol (R10623, EC 5.5.1.24). Catalysed by tocopherol cyclase: 136466981, 136476216.
(12) delta-Tocotrienol <=> beta-Tocotrienol. S-Adenosyl-L-methionine + delta-Tocotrienol <=> S-Adenosyl-L-homocysteine + beta-Tocotrienol (R10492, EC 2.1.1.95). Catalysed by tocopherol O-methyltransferase: 136464230, 136474631.

Tetrahydrofolate biosynthesis, GTP => THF (module M00126, complete in this genome)
(1) GTP <=> Formamidopyrimidine nucleoside triphosphate. GTP + H2O <=> Formamidopyrimidine nucleoside triphosphate (R00428, EC 3.5.4.16). Catalysed by GTP cyclohydrolase IA: 136493990, 136496740.
(2) Formamidopyrimidine nucleoside triphosphate <=> 2,5-Diaminopyrimidine nucleoside triphosphate. Formamidopyrimidine nucleoside triphosphate + H2O <=> 2,5-Diaminopyrimidine nucleoside triphosphate + Formate (R05046, EC 3.5.4.16). Catalysed by GTP cyclohydrolase IA: 136493990, 136496740.
(3) 2,5-Diaminopyrimidine nucleoside triphosphate <=> 2,5-Diamino-6-(5'-triphosphoryl-3',4'-trihydroxy-2'-oxopentyl)-amino-4-oxopyrimidine (R05048, EC 3.5.4.16). Catalysed by GTP cyclohydrolase IA: 136493990, 136496740.
(4) 2,5-Diamino-6-(5'-triphosphoryl-3',4'-trihydroxy-2'-oxopentyl)-amino-4-oxopyrimidine <=> 7,8-Dihydroneopterin 3'-triphosphate. 7,8-Dihydroneopterin 3'-triphosphate + H2O <=> 2,5-Diamino-6-(5'-triphosphoryl-3',4'-trihydroxy-2'-oxopentyl)-amino-4-oxopyrimidine (R04639, EC 3.5.4.16). Catalysed by GTP cyclohydrolase IA: 136493990, 136496740.
(5) 7,8-Dihydroneopterin 3'-triphosphate <=> Dihydroneopterin phosphate. Reaction R04638. No gene is listed for this step.
(6) Dihydroneopterin phosphate <=> 7,8-Dihydroneopterin. Reaction R04621. No gene is listed for this step.
Alternative to steps 5-6: 7,8-Dihydroneopterin 3'-triphosphate <=> 7,8-Dihydroneopterin. 7,8-Dihydroneopterin 3'-triphosphate + 3 H2O <=> 7,8-Dihydroneopterin + 3 Orthophosphate (R04620, EC 3.1.3.1). Catalysed by alkaline phosphatase D: 136462329, 136463707.
(7) 7,8-Dihydroneopterin <=> 6-(Hydroxymethyl)-7,8-dihydropterin. 7,8-Dihydroneopterin <=> Glycolaldehyde + 6-(Hydroxymethyl)-7,8-dihydropterin (R03504, EC 4.1.2.25). Catalysed by 7,8-dihydroneopterin aldolase/epimerase/oxygenase: 136473024, 136477015, 136501707, 136542281, 136550132.
(8) 6-(Hydroxymethyl)-7,8-dihydropterin <=> 6-Hydroxymethyl-7,8-dihydropterin diphosphate. ATP + 6-(Hydroxymethyl)-7,8-dihydropterin <=> AMP + 6-Hydroxymethyl-7,8-dihydropterin diphosphate (R03503, EC 2.7.6.3). Catalysed by 2-amino-4-hydroxy-6-hydroxymethyldihydropteridine diphosphokinase / dihydropteroate synthase: 136449890, 136455981.
(9) From the product of step 7: 6-(Hydroxymethyl)-7,8-dihydropterin <=> Dihydropteroate. 6-(Hydroxymethyl)-7,8-dihydropterin + 4-Aminobenzoate <=> Dihydropteroate + H2O (R03066, EC 2.5.1.15). Catalysed by 2-amino-4-hydroxy-6-hydroxymethyldihydropteridine diphosphokinase / dihydropteroate synthase: 136449890, 136455981.
(10) From the product of step 8: 6-Hydroxymethyl-7,8-dihydropterin diphosphate <=> Dihydropteroate. 6-Hydroxymethyl-7,8-dihydropterin diphosphate + 4-Aminobenzoate <=> Diphosphate + Dihydropteroate (R03067, EC 2.5.1.15). Catalysed by 2-amino-4-hydroxy-6-hydroxymethyldihydropteridine diphosphokinase / dihydropteroate synthase: 136449890, 136455981.
(11) Dihydropteroate <=> Dihydrofolate. ATP + Dihydropteroate + L-Glutamate <=> ADP + Orthophosphate + Dihydrofolate (R02237, EC 6.3.2.12, 6.3.2.17). Catalysed by folylpolyglutamate synthase: 136450645, 136524292; dihydrofolate synthase: 136505504, 136508441, 136508458.
(12) Dihydrofolate <=> Tetrahydrofolate. Tetrahydrofolate + NAD+ <=> Dihydrofolate + NADH + H+ (R00936, EC 1.5.1.3). Catalysed by dihydrofolate reductase / thymidylate synthase: 136481906, 136483752, 136484999, 136486805, 136505104, 136508437, 136508568. Alternatively: Tetrahydrofolate + NADP+ <=> Dihydrofolate + NADPH + H+ (R00939, EC 1.5.1.3). Catalysed by dihydrofolate reductase / thymidylate synthase: 136481906, 136483752, 136484999, 136486805, 136505104, 136508437, 136508568.

Pentose phosphate pathway (Pentose phosphate cycle) (module M00004, complete in this genome)
(1) beta-D-Glucose 6-phosphate <=> D-Glucono-1,5-lactone 6-phosphate. beta-D-Glucose 6-phosphate + NADP+ <=> D-Glucono-1,5-lactone 6-phosphate + NADPH + H+ (R02736, EC 1.1.1.363, 1.1.1.49). Catalysed by glucose-6-phosphate 1-dehydrogenase: 136477628, 136477632, 136490835, 136494660, 136495567, 136496413, 136496759, 136532323, 136540026, 136545944. Alternatively: beta-D-Glucose 6-phosphate + NAD+ <=> D-Glucono-1,5-lactone 6-phosphate + NADH + H+ (R10907, EC 1.1.1.363). Catalysed by glucose-6-phosphate 1-dehydrogenase: 136477628, 136477632, 136490835, 136494660, 136495567, 136496413, 136496759, 136532323, 136540026, 136545944.
(2) D-Glucono-1,5-lactone 6-phosphate <=> 6-Phospho-D-gluconate. D-Glucono-1,5-lactone 6-phosphate + H2O <=> 6-Phospho-D-gluconate (R02035, EC 3.1.1.31). Catalysed by 6-phosphogluconolactonase: 136494529, 136495723, 136502136, 136503911, 136507120, 136529424, 136542583, 136542911, 136547173, 136550041.
(3) 6-Phospho-D-gluconate <=> D-Ribulose 5-phosphate. 6-Phospho-D-gluconate + NADP+ <=> D-Ribulose 5-phosphate + CO2 + NADPH + H+ (R01528, EC 1.1.1.44). Catalysed by 6-phosphogluconate dehydrogenase: 136451078, 136482050, 136484959, 136485000, 136520445, 136520610, 136527092. Alternatively: 6-Phospho-D-gluconate + NAD+ <=> D-Ribulose 5-phosphate + CO2 + NADH + H+ (R10221, EC 1.1.1.343). Catalysed by 6-phosphogluconate dehydrogenase: 136451078, 136482050, 136484959, 136485000, 136520445, 136520610, 136527092.
(4) D-Ribulose 5-phosphate <=> D-Xylulose 5-phosphate. Reaction R01529 (136535653, 136546565, 136549988, 136551948), as in step 13 of module M00165.
(5) From the product of step 3: D-Ribulose 5-phosphate <=> D-Ribose 5-phosphate. Reaction R01056 (136458459, 136483509, 136487690, 136541499), as in step 12 of module M00165.
(6) D-Ribose 5-phosphate + D-Xylulose 5-phosphate <=> Sedoheptulose 7-phosphate + D-Glyceraldehyde 3-phosphate. Reaction R01641 (136496360, 136497432, 136512592, 136523245, 136526853), as in step 11 of module M00165.
(7) Sedoheptulose 7-phosphate + D-Glyceraldehyde 3-phosphate <=> D-Erythrose 4-phosphate + D-Fructose 6-phosphate. Reaction R08575 (136451048, 136459862, 136472160, 136472241, 136502150), as in step 9 of module M00165.
(8) D-Erythrose 4-phosphate + D-Xylulose 5-phosphate <=> D-Fructose 6-phosphate + D-Glyceraldehyde 3-phosphate. Reaction R01067 (136496360, 136497432, 136512592, 136523245, 136526853), as in step 7 of module M00165.
(9) D-Fructose 6-phosphate <=> alpha-D-Glucose 6-phosphate. alpha-D-Glucose 6-phosphate <=> D-Fructose 6-phosphate (R13199, EC 5.3.1.9). Catalysed by glucose-6-phosphate isomerase: 136516865, 136542032, 136549914.
(10) alpha-D-Glucose 6-phosphate <=> beta-D-Glucose 6-phosphate (R02739, EC 5.1.3.15, 5.3.1.9). Catalysed by glucose-6-phosphate 1-epimerase: 136456313, 136462810, 136462883, 136465519, 136471817, 136471909, 136488484, 136491384, 136492628, 136497324, 136497336, 136497827, 136500846, 136517156, 136543654, 136548229; glucose-6-phosphate isomerase: 136516865, 136542032, 136549914.

Valine/isoleucine biosynthesis, pyruvate => valine / 2-oxobutanoate => isoleucine (module M00019, complete in this genome)
(1) Pyruvate <=> (S)-2-Acetolactate. (S)-2-Acetolactate + CO2 <=> 2 Pyruvate (R00226, EC 2.2.1.6). Catalysed by acetolactate synthase I/II/III large subunit: 136467064, 136533146; acetolactate synthase I/III small subunit: 136463768, 136474197, 136474205, 136481766.
(2) (S)-2-Acetolactate <=> 3-Hydroxy-3-methyl-2-oxobutanoic acid (R05071, EC 1.1.1.86). Catalysed by ketol-acid reductoisomerase: 136450217, 136458620, 136509909, 136517408, 136518133.
(3) 3-Hydroxy-3-methyl-2-oxobutanoic acid => (R)-2,3-Dihydroxy-3-methylbutanoate. (R)-2,3-Dihydroxy-3-methylbutanoate + NADP+ <=> 3-Hydroxy-3-methyl-2-oxobutanoic acid + NADPH + H+ (R04440, EC 1.1.1.86). Catalysed by ketol-acid reductoisomerase: 136450217, 136458620, 136509909, 136517408, 136518133.
Alternative to steps 2-3: (S)-2-Acetolactate => (R)-2,3-Dihydroxy-3-methylbutanoate. (R)-2,3-Dihydroxy-3-methylbutanoate + NADP+ <=> (S)-2-Acetolactate + NADPH + H+ (R04439, EC 1.1.1.86). Catalysed by ketol-acid reductoisomerase: 136450217, 136458620, 136509909, 136517408, 136518133.
(4) (R)-2,3-Dihydroxy-3-methylbutanoate <=> 3-Methyl-2-oxobutanoic acid. (R)-2,3-Dihydroxy-3-methylbutanoate <=> 3-Methyl-2-oxobutanoic acid + H2O (R04441, EC 4.2.1.9). Catalysed by dihydroxy-acid dehydratase: 136473061.
(5) 3-Methyl-2-oxobutanoic acid <=> L-Valine. L-Valine + 2-Oxoglutarate <=> 3-Methyl-2-oxobutanoic acid + L-Glutamate (R01214, EC 2.6.1.42). Catalysed by branched-chain amino acid aminotransferase: 136450876, 136533332, 136549500, 136549637.
(6) New starting compound: 2-Oxobutanoate <=> (S)-2-Aceto-2-hydroxybutanoate. Pyruvate + 2-Oxobutanoate <=> (S)-2-Aceto-2-hydroxybutanoate + CO2 (R08648, EC 2.2.1.6). Catalysed by acetolactate synthase I/II/III large subunit: 136467064, 136533146; acetolactate synthase I/III small subunit: 136463768, 136474197, 136474205, 136481766.
(7) (S)-2-Aceto-2-hydroxybutanoate <=> (R)-3-Hydroxy-3-methyl-2-oxopentanoate (R05069, EC 1.1.1.86). Catalysed by ketol-acid reductoisomerase: 136450217, 136458620, 136509909, 136517408, 136518133.
(8) (R)-3-Hydroxy-3-methyl-2-oxopentanoate => (R)-2,3-Dihydroxy-3-methylpentanoate. (R)-2,3-Dihydroxy-3-methylpentanoate + NADP+ <=> (R)-3-Hydroxy-3-methyl-2-oxopentanoate + NADPH + H+ (R05068, EC 1.1.1.86). Catalysed by ketol-acid reductoisomerase: 136450217, 136458620, 136509909, 136517408, 136518133.
(9) (R)-2,3-Dihydroxy-3-methylpentanoate <=> (S)-3-Methyl-2-oxopentanoic acid. (R)-2,3-Dihydroxy-3-methylpentanoate <=> (S)-3-Methyl-2-oxopentanoic acid + H2O (R05070, EC 4.2.1.9). Catalysed by dihydroxy-acid dehydratase: 136473061.
(10) (S)-3-Methyl-2-oxopentanoic acid <=> L-Isoleucine. L-Isoleucine + 2-Oxoglutarate <=> (S)-3-Methyl-2-oxopentanoic acid + L-Glutamate (R02199, EC 2.6.1.42). Catalysed by branched-chain amino acid aminotransferase: 136450876, 136533332, 136549500, 136549637.

Glycolysis (Embden-Meyerhof pathway), glucose => pyruvate (module M00001, complete in this genome)
(1) alpha-D-Glucose <=> alpha-D-Glucose 6-phosphate. ATP + alpha-D-Glucose <=> ADP + alpha-D-Glucose 6-phosphate (R01786, EC 2.7.1.1). Catalysed by hexokinase: 136450439, 136450561, 136451096, 136455066, 136456528, 136457121, 136511932, 136513222, 136513590, 136514069, 136514118, 136517053, 136517648, 136517786.
(2) alpha-D-Glucose 6-phosphate <=> D-Fructose 6-phosphate. Reaction R13199 (136516865, 136542032, 136549914), as in step 9 of module M00004.
(3) D-Fructose 6-phosphate <=> D-Fructose 1,6-bisphosphate. ATP + D-Fructose 6-phosphate <=> ADP + D-Fructose 1,6-bisphosphate (R00756, EC 2.7.1.11). Catalysed by 6-phosphofructokinase 1: 136450427, 136456510, 136461579, 136478877, 136489257, 136493114, 136493122, 136496857, 136501676, 136502326, 136513150, 136513218, 136516816, 136517985, 136518009, 136520115, 136520382, 136528204, 136539102, 136541951, 136551773.
(4) D-Fructose 1,6-bisphosphate <=> Glycerone phosphate + D-Glyceraldehyde 3-phosphate. Reaction R01068 (136450953, 136450985, 136467045, 136483570, 136486423, 136486486, 136504454, 136504590, 136507970, 136508029, 136520618, 136525249, 136527188), as in step 5 of module M00165.
(5) Glycerone phosphate <=> D-Glyceraldehyde 3-phosphate. Reaction R01015 (136450724, 136451632, 136456803, 136457769, 136457771, 136532104, 136532105, 136550070, 136550071), as in step 4 of module M00165.
(6) D-Glyceraldehyde 3-phosphate <=> 3-Phospho-D-glyceroyl phosphate. Reaction R01061 (136466696, 136475866, 136476656, 136477629, 136477633, 136511633, 136520287, 136520423, 136520518, 136529883), as in step 3 of module M00165. Alternatively: Reaction R01063 (136449878, 136449908, 136490706, 136495436, 136535734, 136552367), as in step 3 of module M00165.
(7) 3-Phospho-D-glyceroyl phosphate <=> 3-Phospho-D-glycerate. Reaction R01512 (136459220, 136459259, 136466693, 136475807, 136512290, 136516861, 136519398, 136525630, 136527608, 136536838), as in step 2 of module M00165.
(8) 3-Phospho-D-glycerate <=> 2-Phospho-D-glycerate. 2-Phospho-D-glycerate <=> 3-Phospho-D-glycerate (R01518, EC 5.4.2.11, 5.4.2.12). Catalysed by 2,3-bisphosphoglycerate-dependent phosphoglycerate mutase: 136467733, 136467759, 136474871, 136475017, 136508609, 136522642, 136529402, 136531864, 136552181; 2,3-bisphosphoglycerate-independent phosphoglycerate mutase: 136450657, 136457247, 136531979, 136532601, 136532602, 136545350; 2,3-bisphosphoglycerate-dependent phosphoglycerate mutase: 136473174, 136500643.
(9) 2-Phospho-D-glycerate <=> Phosphoenolpyruvate. 2-Phospho-D-glycerate <=> Phosphoenolpyruvate + H2O (R00658, EC 4.2.1.11). Catalysed by enolase 1/2/3: 136506501, 136519708, 136520247, 136520293, 136527442, 136534000, 136535163, 136535948, 136546125, 136551708.
(10) Phosphoenolpyruvate <=> Pyruvate. ATP + Pyruvate <=> ADP + Phosphoenolpyruvate (R00200, EC 2.7.1.40). Catalysed by pyruvate kinase: 136449831, 136449846, 136455937, 136456318, 136456329, 136472918, 136473168, 136478430, 136478481, 136481483, 136486274, 136486688, 136487702, 136492761, 136492839, 136499768, 136499927, 136506607, 136524036, 136524037, 136539307, 136539900, 136539990, 136544734, 136545320, 136551000.

Lycopene biosynthesis, geranylgeranyl-PP => lycopene (module M00097, complete in this genome)
(1) Geranylgeranyl diphosphate <=> Prephytoene diphosphate. 2 Geranylgeranyl diphosphate <=> Diphosphate + Prephytoene diphosphate (R02065, EC 2.5.1.32). Catalysed by 15-cis-phytoene synthase: 136502712, 136528006, 136529567, 136535071, 136542249, 136542250.
(2) Prephytoene diphosphate <=> 15-cis-Phytoene. Prephytoene diphosphate <=> Diphosphate + 15-cis-Phytoene (R04218, EC 2.5.1.32). Catalysed by 15-cis-phytoene synthase: 136502712, 136528006, 136529567, 136535071, 136542249, 136542250.
(3) 15-cis-Phytoene <=> 15,9'-dicis-Phytofluene. 15-cis-Phytoene + Plastoquinone <=> 15,9'-dicis-Phytofluene + Plastoquinol (R09653, EC 1.3.5.5). Catalysed by 15-cis-phytoene desaturase: 136468381, 136491676.
(4) 15,9'-dicis-Phytofluene <=> 9,15,9'-tricis-zeta-Carotene. 15,9'-dicis-Phytofluene + Plastoquinone <=> 9,15,9'-tricis-zeta-Carotene + Plastoquinol (R09654, EC 1.3.5.5). Catalysed by 15-cis-phytoene desaturase: 136468381, 136491676.
(5) 9,15,9'-tricis-zeta-Carotene <=> 9,9'-dicis-zeta-Carotene (R09655, EC 5.2.1.12). Catalysed by zeta-carotene isomerase: 136504846, 136504911.
(6) 9,9'-dicis-zeta-Carotene <=> 7,9,9'-tricis-Neurosporene. 9,9'-dicis-zeta-Carotene + Quinone <=> 7,9,9'-tricis-Neurosporene + Hydroquinone (R09656, EC 1.3.5.6). Catalysed by zeta-carotene desaturase: 136541581, 136545392.
(7) 7,9,9'-tricis-Neurosporene <=> 7,9,7',9'-tetracis-Lycopene. 7,9,9'-tricis-Neurosporene + Quinone <=> 7,9,7',9'-tetracis-Lycopene + Hydroquinone (R09658, EC 1.3.5.6). Catalysed by zeta-carotene desaturase: 136541581, 136545392.
(8) 7,9,7',9'-tetracis-Lycopene <=> Lycopene (R07512, EC 5.2.1.13). Catalysed by prolycopene isomerase: 136483831, 136484007, 136486550.
(9) From the product of step 2: 15-cis-Phytoene <=> all-trans-Phytofluene. Reaction R09692. No gene is listed for this step.
